Pathway: Sulfur cycle - Salmonella enterica subsp. enterica serovar Typhi P-stx-12
KEGG pathway sex01320
Organism: Salmonella enterica subsp. enterica serovar Typhi P-stx-12 (Prokaryotes > Bacteria > Enterobacteria > Salmonella)
Genes are placed on KEGG's reference pathway by orthology. The organism may not use every step.
Only part of this genome's gene assignments is listed here.
Class: Pathway map

Assimilatory sulfate reduction, sulfate => H2S (module M00176, complete in this genome)
Step 1: Sulfate => Adenylyl sulfate. ATP + Sulfate <=> Diphosphate + Adenylyl sulfate (R00529, EC 2.7.7.4). Catalysed by sulfate adenylyltransferase subunit 1: STBHUCCB_29830; sulfate adenylyltransferase subunit 2: STBHUCCB_29840.
Step 2: Adenylyl sulfate => 3'-Phosphoadenylyl sulfate. ATP + Adenylyl sulfate <=> ADP + 3'-Phosphoadenylyl sulfate (R00509, EC 2.7.1.25). Catalysed by adenylylsulfate kinase: STBHUCCB_29820.
Step 3: 3'-Phosphoadenylyl sulfate => Sulfite. Thioredoxin + 3'-Phosphoadenylyl sulfate <=> Thioredoxin disulfide + Sulfite + Adenosine 3',5'-bisphosphate (R02021, EC 1.8.4.8). Catalysed by phosphoadenosine phosphosulfate reductase: STBHUCCB_29980.
Step 4: Sulfite => Hydrogen sulfide. Hydrogen sulfide + 3 NADP+ + 3 H2O <=> Sulfite + 3 NADPH + 3 H+ (R00858, EC 1.8.1.2). Catalysed by sulfite reductase (NADPH) flavoprotein alpha-component: STBHUCCB_30000; sulfite reductase (NADPH) hemoprotein beta-component: STBHUCCB_29990.

Further reactions
Hydrogen sulfide => L-Cysteine. O-Acetyl-L-serine + Hydrogen sulfide <=> L-Cysteine + Acetate (R00897, EC 2.5.1.47). Catalysed by cysteine synthase: STBHUCCB_25390, STBHUCCB_4640.
Links Tetrathionate and Thiosulfate. Tetrathionate + 2 e- <=> 2 Thiosulfate (R10150). Catalysed by tetrathionate reductase subunit A: STBHUCCB_13430; tetrathionate reductase subunit B: STBHUCCB_13450; tetrathionate reductase subunit C: STBHUCCB_13440.

Modules complete in this genome
Cysteine biosynthesis, serine => cysteine (M00021)
Assimilatory sulfate reduction, sulfate => H2S (M00176)
